# Phosphatidylethanolamine Biosynthesis PE(22:1(13Z)/22:4(7Z,10Z,13Z,16Z)) (SMP0087881, PW088900)

Organism: Rattus norvegicus
Category: Metabolite Pathway / Metabolic
Propagated by homology from PW016559

## Summary
Phosphatidylethanolamines (PE) are a class of phospholipids that incorporate a phosphoric acid headgroup into a diacylglycerol backbone. They are the second most abundant phospholipid in eukaryotic cell membranes, and contrary to phosphatidylcholine, it is concentrated with phosphatidylserine in the cell membrane's inner leaflet. In the visualization, all enzymes that are dark green in colour are membrane-localized. The first pathway synthesizes phosphatidylethanolamine from ethanolamine via the Kennedy pathway. First, the cytosol-localized enzyme choline/ethanolamine kinase catalyzes the conversion of choline into phosphocholine. Second, choline-phosphate cytidylyltransferase, localized to the endoplasmic reticulum membrane, catalyzes the conversion of phosphocholine to CDP-choline. Last, choline/ethanolaminephosphotransferase catalyzes phosphatidylcholine biosynthesis from CDP-choline. It requires either magnesium or manganese ions as cofactors. Phosphatidylethanolamine is also synthesized from phosphatidylserine at the mitochondrial inner membrane by phosphatidylserine decarboxylase. Phosphatidylserine, itself, is synthesized using a base-exchange reaction with phosphatidylcholine. This reaction is catalyzed by phosphatidylserine synthase which is located in the endoplasmic reticulum membrane.

## Reactions
1. L-Serine + PC(22:1(13Z)/22:4(7Z,10Z,13Z,16Z)) => Choline + PS(22:1(13Z)/22:4(7Z,10Z,13Z,16Z)); enzyme: Phosphatidylserine synthase 1 (Ptdss1); EC 2.7.8.-
2. Transport: PS(22:1(13Z)/22:4(7Z,10Z,13Z,16Z)) [Endoplasmic Reticulum Membrane] => PS(22:1(13Z)/22:4(7Z,10Z,13Z,16Z)) [Mitochondrial Inner Membrane]
3. PS(22:1(13Z)/22:4(7Z,10Z,13Z,16Z)) => PE(22:1(13Z)/22:4(7Z,10Z,13Z,16Z)) + Carbon dioxide; enzyme: Phosphatidylserine decarboxylase proenzyme, mitochondrial (Pisd)
4. Transport: PE(22:1(13Z)/22:4(7Z,10Z,13Z,16Z)) [Endoplasmic Reticulum Membrane] => PE(22:1(13Z)/22:4(7Z,10Z,13Z,16Z)) [Mitochondrial Inner Membrane]
5. Ethanolamine + Adenosine triphosphate => Adenosine diphosphate + Hydrogen Ion + O-Phosphoethanolamine; enzyme: Choline/ethanolamine kinase (Chka); EC 2.7.1.82
6. Cytidine triphosphate + O-Phosphoethanolamine => CDP-Ethanolamine + Pyrophosphate; enzyme: Ethanolamine-phosphate cytidylyltransferase (Pcyt2); EC 2.7.7.14
7. CDP-Ethanolamine + DG(22:1(13Z)/22:4(7Z,10Z,13Z,16Z)/0:0) => Cytidine monophosphate + PE(22:1(13Z)/22:4(7Z,10Z,13Z,16Z)); enzyme: Cholinephosphotransferase 1 (Chpt1)

## Linked pathways
Phosphatidylcholine Biosynthesis via PC(22:1(13Z)/22:4(7Z,10Z,13Z,16Z))

## Proteins
Phosphatidylserine decarboxylase proenzyme, mitochondrial (Pisd, D3ZAW2); Phosphatidylserine synthase 1 (Ptdss1, Q5PQL5); Ethanolamine-phosphate cytidylyltransferase (Pcyt2, O88637); Choline kinase alpha (Chka, Q01134); Cholinephosphotransferase 1 (Chpt1, Q66H21)

## Metabolites
Adenosine diphosphate; Adenosine triphosphate; CDP-Ethanolamine; Carbon dioxide; Choline; Cytidine monophosphate; Cytidine triphosphate; DG(22:1(13Z)/22:4(7Z,10Z,13Z,16Z)/0:0); Ethanolamine; Hydrogen Ion; L-Serine; O-Phosphoethanolamine; PC(22:1(13Z)/22:4(7Z,10Z,13Z,16Z)); PE(22:1(13Z)/22:4(7Z,10Z,13Z,16Z)); PS(22:1(13Z)/22:4(7Z,10Z,13Z,16Z)); Pyrophosphate

## References
PMID 15057822, PMID 15632090, PMID 22673903, PMID 15489334, PMID 6862014, PMID 2618245